Sulfur cycle - Streptomyces ferrugineus
KEGG pathway sfeu01320
Organism: Streptomyces ferrugineus (Prokaryotes > Bacteria > Actinomycetota > Streptomyces)
Projected from a reference pathway through KEGG orthologs, so not all of it need apply to this organism.
Only part of this genome's gene assignments is listed here.
Class: Pathway map

Sulfur is one of the six most common chemical elements CHNOPS that constitute living organisms. This map shows a biogeochemical cycle of sulfur compounds and how different microorganisms are responsible for chemical transformations under different environments including atmospheric, hydrospheric and lithospheric environments. Details of chemical reactions and responsible enzymes are shown in map00920 for Sulfur metabolism. Here chemical transformations are represented by KEGG modules, including sulfur reduction from elemental sulfur to hydrogen sulfide by sulfur-reducing bacteria and archaea, sulfide oxidation from hydrogen sulfide to elemental sulfur by sulfur-oxidizing phototrophs, sulfur oxidataion from thiosulfate to sulfate by sulfur-oxidizing chemotrophs, dissimilatory sulfate reduction by sulfate-reducing bacteria and archaea, and assimilatory sulfate reduction by both prokaryotes and eukaryotes excluding animals.

## Assimilatory sulfate reduction, sulfate => H2S (module M00176, complete in this genome)
1) Sulfate => Adenylyl sulfate. ATP + Sulfate <=> Diphosphate + Adenylyl sulfate (R00529, EC 2.7.7.4). Catalysed by sulfate adenylyltransferase subunit 1: IM697_32445; sulfate adenylyltransferase subunit 2: cysD (IM697_32440).
2) Adenylyl sulfate => 3'-Phosphoadenylyl sulfate. ATP + Adenylyl sulfate <=> ADP + 3'-Phosphoadenylyl sulfate (R00509, EC 2.7.1.25). Catalysed by adenylylsulfate kinase: IM697_27860, cysC (IM697_32435).
3) 3'-Phosphoadenylyl sulfate => Sulfite. Thioredoxin + 3'-Phosphoadenylyl sulfate <=> Thioredoxin disulfide + Sulfite + Adenosine 3',5'-bisphosphate (R02021, EC 1.8.4.8). Catalysed by phosphoadenosine phosphosulfate reductase: IM697_32430.
4) Sulfite => Hydrogen sulfide. Hydrogen sulfide + 3 NADP+ + 3 H2O <=> Sulfite + 3 NADPH + 3 H+ (R00858, EC 1.8.1.2). Catalysed by sulfite reductase (NADPH) flavoprotein alpha-component: IM697_33420. Alternatively: Hydrogen sulfide + 6 Oxidized ferredoxin + 3 H2O <=> Sulfite + 6 Reduced ferredoxin + 6 H+ (R00859, EC 1.8.7.1). Catalysed by sulfite reductase (ferredoxin): IM697_32425.

## Further reactions
* Hydrogen sulfide => L-Cysteine. O-Acetyl-L-serine + Hydrogen sulfide <=> L-Cysteine + Acetate (R00897, EC 2.5.1.47). Catalysed by cysteine synthase: cysK (IM697_25115).

## Modules complete in this genome
* Cysteine biosynthesis, serine => cysteine (M00021)
* Assimilatory sulfate reduction, sulfate => H2S (M00176)
